AGORA2 Dorea sp D27: Glycine, serine, alanine, and threonine metabolism
Organism: Dorea sp D27
18 reactions and 44 genes.

reaction | equation | compartment | EC | gene rule | PMID
ASPKi: aspartate kinase, irreversible | L-aspartate + ATP → 4-Phospho-L-aspartate + ADP | cytosol | - | HMPREF0980_RS01690 or HMPREF0980_RS04740 | -
ASAD: aspartate-semialdehyde dehydrogenase | L-Aspartate 4-semialdehyde + NADP+ + phosphate ⇌ 4-Phospho-L-aspartate + H+ + NADPH | cytosol | 1.2.1.11 | HMPREF0980_RS04290 | -
CHOLD: choline dehydrogenase | Choline + NAD+ → betaine aldehyde + H+ + NADH | cytosol | 1.1.1.-, 1.1.1.1 | HMPREF0980_RS12960 or HMPREF0980_RS04235 or HMPREF0980_RS07340 or HMPREF0980_RS15560 or HMPREF0980_RS11985 or HMPREF0980_RS10940 or HMPREF0980_RS11980 or HMPREF0980_RS13905 or HMPREF0980_RS06540 or HMPREF0980_RS17000 | -
GHMT2r: Glycine Hydroxymethyltransferase, Reversible | L-serine + 5,6,7,8-Tetrahydrofolate ⇌ Glycine + H2O + 5,10-Methylenetetrahydrofolate | cytosol | 2.1.2.1 | HMPREF0980_RS02500 | -
GCCa: glycine-cleavage complex | Glycine + H+ + Lipoylprotein → S-Aminomethyldihydrolipoylprotein + CO2 | cytosol | 1.4.4.2 | HMPREF0980_RS13120 or HMPREF0980_RS13115 | -
GCCb: glycine cleavage complex | S-Aminomethyldihydrolipoylprotein + 5,6,7,8-Tetrahydrofolate → Dihydrolipolprotein + 5,10-Methylenetetrahydrofolate + Ammonium | cytosol | 2.1.2.10 | HMPREF0980_RS13105 and HMPREF0980_RS13110 | -
GCCc: glycine-cleavage complex | Dihydrolipolprotein + NAD+ → H+ + Lipoylprotein + NADH | cytosol | 1.8.1.4 | HMPREF0980_RS17210 or HMPREF0980_RS13130 or HMPREF0980_RS09695 | -
GLYAT: glycine C-acetyltransferase | Acetyl-CoA + Glycine ⇌ L-2-amino-3-oxobutanoic acid + CoA | cytosol | 2.3.1.29 | HMPREF0980_RS16435 | -
HSDx: homoserine dehydrogenase (NADH) | L-homoserine + NAD+ ⇌ L-Aspartate 4-semialdehyde + H+ + NADH | cytosol | 1.1.1.3 | HMPREF0980_RS02770 or HMPREF0980_RS01680 or HMPREF0980_RS07790 | -
HSDy: homoserine dehydrogenase (NADPH) | L-homoserine + NADP+ ⇌ L-Aspartate 4-semialdehyde + H+ + NADPH | cytosol | 1.1.1.3 | HMPREF0980_RS01680 or HMPREF0980_RS07790 or HMPREF0980_RS02770 | -
PGCDr: 3-Phospho-D-glycerateNAD+ 2-oxidoreductase | 3-Phospho-D-glycerate + NAD+ ⇌ 3-phosphonatooxypyruvate(3-) + H+ + NADH | cytosol | 1.1.1.95 | HMPREF0980_RS14315 or HMPREF0980_RS08205 or HMPREF0980_RS01315 or HMPREF0980_RS00105 or HMPREF0980_RS04210 or HMPREF0980_RS08215 or HMPREF0980_RS13245 or HMPREF0980_RS14360 or HMPREF0980_RS13985 or HMPREF0980_RS13665 or HMPREF0980_RS10880 | -
PSERT: Phosphoserine Transaminase | 3-phosphonatooxypyruvate(3-) + L-glutamate → 2-Oxoglutarate + O-Phospho-L-serine | cytosol | 2.6.1.52 | HMPREF0980_RS13660 | -
SERD_D: d_Serine deaminase | D-serine → Ammonium + Pyruvate | cytosol | 4.3.1.18 | HMPREF0980_RS11910 | -
THRA2i: L-allo-Threonine Aldolase | L-Allo-threonine → Acetaldehyde + Glycine | cytosol | - | HMPREF0980_RS15705 | -
THRS: Threonine Synthase | H2O + O-phosphonato-L-homoserine(2-) → phosphate + L-threonine | cytosol | 4.2.3.1 | HMPREF0980_RS00680 | -
THRAi: Threonine aldolase | L-threonine → Acetaldehyde + Glycine | cytosol | - | HMPREF0980_RS15705 | -
THRD: L-threonine dehydrogenase | NAD+ + L-threonine → L-2-amino-3-oxobutanoic acid + H+ + NADH | cytosol | 1.1.1.103 | HMPREF0980_RS09840 or HMPREF0980_RS16430 or HMPREF0980_RS14035 | -
THRD_L: L-Threonine Deaminase | L-threonine → 2-Oxobutanoate + Ammonium | cytosol | 4.3.1.19 | HMPREF0980_RS05325 | -

Genes: HMPREF0980_RS04290, HMPREF0980_RS01690, HMPREF0980_RS04740, HMPREF0980_RS12960, HMPREF0980_RS04235, HMPREF0980_RS07340, HMPREF0980_RS15560, HMPREF0980_RS11985, HMPREF0980_RS10940, HMPREF0980_RS11980, HMPREF0980_RS13905, HMPREF0980_RS06540, HMPREF0980_RS17000, HMPREF0980_RS13120, HMPREF0980_RS13115, HMPREF0980_RS13105, HMPREF0980_RS13110, HMPREF0980_RS17210, HMPREF0980_RS13130, HMPREF0980_RS09695, HMPREF0980_RS02500, HMPREF0980_RS16435, HMPREF0980_RS02770, HMPREF0980_RS01680, HMPREF0980_RS07790, HMPREF0980_RS14315, HMPREF0980_RS08205, HMPREF0980_RS01315, HMPREF0980_RS00105, HMPREF0980_RS04210, HMPREF0980_RS08215, HMPREF0980_RS13245, HMPREF0980_RS14360, HMPREF0980_RS13985, HMPREF0980_RS13665, HMPREF0980_RS10880, HMPREF0980_RS13660, HMPREF0980_RS11910, HMPREF0980_RS15705, HMPREF0980_RS09840, HMPREF0980_RS16430, HMPREF0980_RS14035, HMPREF0980_RS05325, HMPREF0980_RS00680